Lysosome - Bifidobacterium breve 689b
KEGG pathway bbrv04142
Organism: Bifidobacterium breve 689b (Prokaryotes > Bacteria > Actinomycetota > Bifidobacterium)
Projected from a reference pathway through KEGG orthologs, so not all of it need apply to this organism.
Class: Cellular Processes > Transport and catabolism

[Genes]
- B689b_0524: O-Glycosyl hydrolases family 30, Glucosylceramidase [K01201; EC 3.2.1.45]
- B689b_0150: Sialidase [K01186; EC 3.2.1.18]
